# De Novo Triacylglycerol Biosynthesis TG(i-19:0/i-21:0/i-14:0) (SMP0103652, PW104692)

Organism: Mus musculus
Category: Metabolic

## Description
A triglyceride (TG, triacylglycerol, TAG, or triacylglyceride) is an ester derived from glycerol and three fatty acids. Triglycerides are the main constituents of body fat in humans and other animals, as well as vegetable fat. They are also present in the blood to enable the bidirectional transference of adipose fat and blood glucose from the liver, and are a major component of human skin oils (Wikipedia). De novo biosynthesis of triglycerides is also known as the phosphatidic acid pathway, and it is mainly associated with the liver and adipose tissue. All membrane-localized enzymes are coloured dark green in the image. First, dihydroxyacetone phosphate (or glycerone phosphate) from glycolysis is used by the cytosolic enzyme glycerol-3-phosphate dehydrogenase [NAD(+)] to synthesize sn-glycerol 3-phosphate. Second, the mitochondrial outer membrane enzyme glycerol-3-phosphate acyltransferase esterifies an acyl-group to the sn-1 position of sn-glycerol 3-phosphate to form 1-acyl-sn-glycerol 3-phosphate (lysophosphatidic acid or LPA). The next three steps are localized to the endoplasmic reticulum membrane. The enzyme 1-acyl-sn-glycerol-3-phosphate acyltransferase converts LPA into phosphatidic acid (1,2-diacyl-sn-glycerol 3-phosphate) by esterifying an acyl-group to the sn-2 position of the glycerol backbone. Next, magnesium-dependent phosphatidate phosphatase catalyzes the conversion of phosphatidic acid into diacylglycerol. Last, the enzyme diacylglycerol O-acyltransferase synthesizes triacylglycerol from diacylglycerol and a fatty acyl-CoA.

## Proteins
Diacylglycerol O-acyltransferase 1 (Dgat1, Q9Z2A7); Glycerol-3-phosphate acyltransferase 1, mitochondrial (Gpam, Q61586); Phosphatidate phosphatase LPIN1 (Lpin1, Q91ZP3); 1-acyl-sn-glycerol-3-phosphate acyltransferase beta (Agpat2, Q8K3K7); Glycerol-3-phosphate dehydrogenase [NAD(+)], cytoplasmic (Gpd1, P13707)

## Metabolites
Coenzyme A; DG(i-19:0/i-21:0/0:0); Dihydroxyacetone phosphate; Glycerol 3-phosphate; Hydrogen Ion; Isoheneicosanoyl-CoA; Isononadecanoyl-CoA; Isotetradecanoyl-CoA; LPA(i-19:0/0:0); NAD; NADH; PA(i-19:0/i-21:0); Phosphate; TG(i-19:0/i-21:0/i-14:0); Water

## Reactions
1. NADH + Dihydroxyacetone phosphate + Hydrogen Ion => NAD + Glycerol 3-phosphate; enzyme: Glycerol-3-phosphate dehydrogenase [NAD(+)], cytoplasmic (Gpd1)
2. Isononadecanoyl-CoA + Glycerol 3-phosphate => Coenzyme A + LPA(i-19:0/0:0); enzyme: Glycerol-3-phosphate acyltransferase 1, mitochondrial (Gpam)
3. Transport: LPA(i-19:0/0:0) [Mitochondrial Outer Membrane] => LPA(i-19:0/0:0) [Endoplasmic Reticulum Membrane]
4. LPA(i-19:0/0:0) + Isoheneicosanoyl-CoA => Coenzyme A + PA(i-19:0/i-21:0); enzyme: 1-acyl-sn-glycerol-3-phosphate acyltransferase beta (Agpat2)
5. PA(i-19:0/i-21:0) + Water => DG(i-19:0/i-21:0/0:0) + Phosphate; enzyme: Phosphatidate phosphatase LPIN1 (Lpin1)
6. DG(i-19:0/i-21:0/0:0) + Isotetradecanoyl-CoA => Coenzyme A + TG(i-19:0/i-21:0/i-14:0); enzyme: Diacylglycerol O-acyltransferase 1 (Dgat1)

## Linked pathways
Glycolysis via Dihydroxyacetone phosphate